ccme_p (ZOROLOLO/Chroococcidiopsis_GEM), a genome-scale metabolic model of an organism or community that the file does not name: subsystems with one or two reactions (part 1 of 4)

PPI-HYD
1. diphosphate phosphohydrolase (rxn00001_c0), EC 3.6.1.1
   H2O + PPi → 2 Phosphate + H+  (cytosol)
   Genes: NZ_CP083761_1_4707 or NZ_CP083761_1_5256
2. Triphosphate phosphohydrolase (rxn00106_c0), EC 3.6.1.1
   H2O + Triphosphate → PPi + Phosphate + H+  (cytosol)
   Genes: NZ_CP083761_1_4707 or NZ_CP083761_1_5256

pyruvate fermentation to acetoin III
1. pyruvate:thiamin diphosphate acetaldehydetransferase (decarboxylating) (rxn00011_c0), EC 2.2.1.6
   H+ + Pyruvate + TPP → CO2 + 2-Hydroxyethyl-ThPP  (cytosol)
   Genes: (NZ_CP083761_1_3151 or NZ_CP083761_1_846) and (NZ_CP083761_1_5533 or NZ_CP083761_1_940) and NZ_CP083761_1_814
2. pyruvate decarboxylase (acetoin-forming) (rxn13394_c0)
   H+ + Pyruvate + Acetaldehyde → CO2 + ACTN  (cytosol)
   Genes: NZ_CP083761_1_3151

dipyrromethane cofactor biosynthesis
1. porphobilinogen:(4-[2-carboxyethyl]-3-[carboxymethyl]pyrrol-2-yl)methyltransferase (hydrolysing) (rxn00060_c0), EC 2.5.1.61
   H2O + 4 Porphobilinogen → 4 NH3 + Hydroxymethylbilane  (cytosol)
   Genes: NZ_CP083761_1_4380

NA-F0F1ATPSYN
1. ATP phosphohydrolase (protein-secreting) (rxn00062_c0), EC 7.1.2.2
   H2O + ATP → Phosphate + H+ + ADP  (cytosol)
   Genes: NZ_CP083761_1_2578 or NZ_CP083761_1_113 or NZ_CP083761_1_1180 or NZ_CP083761_1_1711 or NZ_CP083761_1_3584 or NZ_CP083761_1_4726 or NZ_CP083761_1_5313 or NZ_CP083761_1_59 or NZ_CP083761_1_970
2. Na+ F1FO ATP synthase (rxn90055_c0), EC 7.2.2.1
   Phosphate [cytosol] + H+ [cytosol] + ADP [cytosol] + 4 Na+ [extracellular space] → H2O [cytosol] + ATP [cytosol] + 4 Na+ [cytosol]
   Genes: NZ_CP083761_1_2578

PI-ABC-TRANS
1. ATP phosphohydrolase (protein-secreting) (rxn00062_c0), EC 7.1.2.2
   H2O + ATP → Phosphate + H+ + ADP  (cytosol)
   Genes: NZ_CP083761_1_2578 or NZ_CP083761_1_113 or NZ_CP083761_1_1180 or NZ_CP083761_1_1711 or NZ_CP083761_1_3584 or NZ_CP083761_1_4726 or NZ_CP083761_1_5313 or NZ_CP083761_1_59 or NZ_CP083761_1_970
2. phosphate-transporting ATPase (rxn05145_c0), EC 7.3.2.1
   H2O [cytosol] + ATP [cytosol] + Phosphate [extracellular space] → 2 Phosphate [cytosol] + H+ [cytosol] + ADP [cytosol]
   Genes: NZ_CP083761_1_250 or NZ_CP083761_1_4978 or NZ_CP083761_1_4979 or NZ_CP083761_1_4980 or NZ_CP083761_1_4981 or NZ_CP083761_1_5313 or NZ_CP083761_1_5315 or NZ_CP083761_1_5316 or NZ_CP083761_1_79

arsenate detoxification III (mycothiol)
1. ATP phosphohydrolase (protein-secreting) (rxn00062_c0), EC 7.1.2.2
   H2O + ATP → Phosphate + H+ + ADP  (cytosol)
   Genes: NZ_CP083761_1_2578 or NZ_CP083761_1_113 or NZ_CP083761_1_1180 or NZ_CP083761_1_1711 or NZ_CP083761_1_3584 or NZ_CP083761_1_4726 or NZ_CP083761_1_5313 or NZ_CP083761_1_59 or NZ_CP083761_1_970
2. arsenite efflux via ATP hydrolysis (periplasm) (rxn08163_c0), EC 7.3.2.7
   H2O [cytosol] + ATP [cytosol] + Arsenite [cytosol] → Phosphate [cytosol] + H+ [cytosol] + ADP [cytosol] + Arsenite [extracellular space]
   Genes: NZ_CP083761_1_1711

arsenate detoxification II
1. ATP phosphohydrolase (protein-secreting) (rxn00062_c0), EC 7.1.2.2
   H2O + ATP → Phosphate + H+ + ADP  (cytosol)
   Genes: NZ_CP083761_1_2578 or NZ_CP083761_1_113 or NZ_CP083761_1_1180 or NZ_CP083761_1_1711 or NZ_CP083761_1_3584 or NZ_CP083761_1_4726 or NZ_CP083761_1_5313 or NZ_CP083761_1_59 or NZ_CP083761_1_970
2. arsenite efflux via ATP hydrolysis (periplasm) (rxn08163_c0), EC 7.3.2.7
   H2O [cytosol] + ATP [cytosol] + Arsenite [cytosol] → Phosphate [cytosol] + H+ [cytosol] + ADP [cytosol] + Arsenite [extracellular space]
   Genes: NZ_CP083761_1_1711

molybdenum cofactor biosynthesis
1. ATP phosphohydrolase (protein-secreting) (rxn00062_c0), EC 7.1.2.2
   H2O + ATP → Phosphate + H+ + ADP  (cytosol)
   Genes: NZ_CP083761_1_2578 or NZ_CP083761_1_113 or NZ_CP083761_1_1180 or NZ_CP083761_1_1711 or NZ_CP083761_1_3584 or NZ_CP083761_1_4726 or NZ_CP083761_1_5313 or NZ_CP083761_1_59 or NZ_CP083761_1_970
2. ATP phosphohydrolase (molybdate-importing) (rxn05619_c0), EC 3.6.3.29, 3.A.1.8.-
   H2O [cytosol] + ATP [cytosol] + Molybdate [extracellular space] → Phosphate [cytosol] + H+ [cytosol] + ADP [cytosol] + Molybdate [cytosol]

roxarsone degradation I
1. ATP phosphohydrolase (protein-secreting) (rxn00062_c0), EC 7.1.2.2
   H2O + ATP → Phosphate + H+ + ADP  (cytosol)
   Genes: NZ_CP083761_1_2578 or NZ_CP083761_1_113 or NZ_CP083761_1_1180 or NZ_CP083761_1_1711 or NZ_CP083761_1_3584 or NZ_CP083761_1_4726 or NZ_CP083761_1_5313 or NZ_CP083761_1_59 or NZ_CP083761_1_970
2. arsenite efflux via ATP hydrolysis (periplasm) (rxn08163_c0), EC 7.3.2.7
   H2O [cytosol] + ATP [cytosol] + Arsenite [cytosol] → Phosphate [cytosol] + H+ [cytosol] + ADP [cytosol] + Arsenite [extracellular space]
   Genes: NZ_CP083761_1_1711

PWY-8421
1. ATP phosphohydrolase (protein-secreting) (rxn00062_c0), EC 7.1.2.2
   H2O + ATP → Phosphate + H+ + ADP  (cytosol)
   Genes: NZ_CP083761_1_2578 or NZ_CP083761_1_113 or NZ_CP083761_1_1180 or NZ_CP083761_1_1711 or NZ_CP083761_1_3584 or NZ_CP083761_1_4726 or NZ_CP083761_1_5313 or NZ_CP083761_1_59 or NZ_CP083761_1_970
2. ATP phosphohydrolase (lipopolysaccharide-exporting) (rxn08787_c0), EC 7.5.2.5
   H2O [cytosol] + ATP [cytosol] + kdo2-lipid a [cytosol] → Phosphate [cytosol] + H+ [cytosol] + ADP [cytosol] + kdo2-lipid a [extracellular space]
   Genes: NZ_CP083761_1_1640 or NZ_CP083761_1_3257 or NZ_CP083761_1_3616 or NZ_CP083761_1_386 or NZ_CP083761_1_4467

PWY-8422
1. ATP phosphohydrolase (protein-secreting) (rxn00062_c0), EC 7.1.2.2
   H2O + ATP → Phosphate + H+ + ADP  (cytosol)
   Genes: NZ_CP083761_1_2578 or NZ_CP083761_1_113 or NZ_CP083761_1_1180 or NZ_CP083761_1_1711 or NZ_CP083761_1_3584 or NZ_CP083761_1_4726 or NZ_CP083761_1_5313 or NZ_CP083761_1_59 or NZ_CP083761_1_970
2. ATP phosphohydrolase (lipopolysaccharide-exporting) (rxn08787_c0), EC 7.5.2.5
   H2O [cytosol] + ATP [cytosol] + kdo2-lipid a [cytosol] → Phosphate [cytosol] + H+ [cytosol] + ADP [cytosol] + kdo2-lipid a [extracellular space]
   Genes: NZ_CP083761_1_1640 or NZ_CP083761_1_3257 or NZ_CP083761_1_3616 or NZ_CP083761_1_386 or NZ_CP083761_1_4467

PWY-8423
1. ATP phosphohydrolase (protein-secreting) (rxn00062_c0), EC 7.1.2.2
   H2O + ATP → Phosphate + H+ + ADP  (cytosol)
   Genes: NZ_CP083761_1_2578 or NZ_CP083761_1_113 or NZ_CP083761_1_1180 or NZ_CP083761_1_1711 or NZ_CP083761_1_3584 or NZ_CP083761_1_4726 or NZ_CP083761_1_5313 or NZ_CP083761_1_59 or NZ_CP083761_1_970
2. ATP phosphohydrolase (lipopolysaccharide-exporting) (rxn08787_c0), EC 7.5.2.5
   H2O [cytosol] + ATP [cytosol] + kdo2-lipid a [cytosol] → Phosphate [cytosol] + H+ [cytosol] + ADP [cytosol] + kdo2-lipid a [extracellular space]
   Genes: NZ_CP083761_1_1640 or NZ_CP083761_1_3257 or NZ_CP083761_1_3616 or NZ_CP083761_1_386 or NZ_CP083761_1_4467

PWY2B4Q-9
1. ATP phosphohydrolase (protein-secreting) (rxn00062_c0), EC 7.1.2.2
   H2O + ATP → Phosphate + H+ + ADP  (cytosol)
   Genes: NZ_CP083761_1_2578 or NZ_CP083761_1_113 or NZ_CP083761_1_1180 or NZ_CP083761_1_1711 or NZ_CP083761_1_3584 or NZ_CP083761_1_4726 or NZ_CP083761_1_5313 or NZ_CP083761_1_59 or NZ_CP083761_1_970
2. ATP phosphohydrolase (lipopolysaccharide-exporting) (rxn08787_c0), EC 7.5.2.5
   H2O [cytosol] + ATP [cytosol] + kdo2-lipid a [cytosol] → Phosphate [cytosol] + H+ [cytosol] + ADP [cytosol] + kdo2-lipid a [extracellular space]
   Genes: NZ_CP083761_1_1640 or NZ_CP083761_1_3257 or NZ_CP083761_1_3616 or NZ_CP083761_1_386 or NZ_CP083761_1_4467

glutathione-peroxide redox reactions
1. glutathione:NAD+ oxidoreductase (rxn00070_c0), EC 1.8.1.7
   NAD + 2 GSH ⇌ H+ + NADH + Oxidized glutathione  (cytosol)
   Genes: NZ_CP083761_1_4408
2. glutathione:NADP+ oxidoreductase (rxn00086_c0), EC 1.8.1.7
   2 GSH + NADP ⇌ H+ + Oxidized glutathione + NADPH  (cytosol)
   Genes: NZ_CP083761_1_4408

urea degradation II
1. Urea amidohydrolase (rxn00101_c0), EC 3.5.1.5
   H2O + 2 H+ + Urea → CO2 + 2 NH3  (cytosol)
   Genes: NZ_CP083761_1_1098

H2CO3-ANHYDRASE
1. carbonate hydro-lyase (carbon-dioxide-forming) (rxn00102_c0), EC 4.2.1.1
   H+ + H2CO3 ⇌ H2O + CO2  (cytosol)
   Genes: (NZ_CP083761_1_1700 or NZ_CP083761_1_4737) and (NZ_CP083761_1_1701 or NZ_CP083761_1_1702 or NZ_CP083761_1_3059 or NZ_CP083761_1_3061 or NZ_CP083761_1_3891 or NZ_CP083761_1_544 or NZ_CP083761_1_886 or NZ_CP083761_1_887) and NZ_CP083761_1_2305 and (NZ_CP083761_1_2972 or NZ_CP083761_1_4738) and NZ_CP083761_1_4635 and NZ_CP083761_1_4739

CO2 fixation into oxaloacetate (anaplerotic)
1. carbonate hydro-lyase (carbon-dioxide-forming) (rxn00102_c0), EC 4.2.1.1
   H+ + H2CO3 ⇌ H2O + CO2  (cytosol)
   Genes: (NZ_CP083761_1_1700 or NZ_CP083761_1_4737) and (NZ_CP083761_1_1701 or NZ_CP083761_1_1702 or NZ_CP083761_1_3059 or NZ_CP083761_1_3061 or NZ_CP083761_1_3891 or NZ_CP083761_1_544 or NZ_CP083761_1_886 or NZ_CP083761_1_887) and NZ_CP083761_1_2305 and (NZ_CP083761_1_2972 or NZ_CP083761_1_4738) and NZ_CP083761_1_4635 and NZ_CP083761_1_4739
2. phosphate:oxaloacetate carboxy-lyase (adding phosphate;phosphoenolpyruvate-forming) (rxn00251_c0), EC 4.1.1.31
   H2O + CO2 + Phosphoenolpyruvate → Phosphate + H+ + Oxaloacetate  (cytosol)
   Genes: NZ_CP083761_1_2923

NAD biosynthesis III (from nicotinamide)
1. ATP:nicotinamide-nucleotide adenylyltransferase (rxn00105_c0), EC 2.7.7.18
   ATP + Nicotinamide ribonucleotide ⇌ PPi + NAD  (cytosol)
   Genes: NZ_CP083761_1_80
2. ATP:nicotinamide-nucleotide adenylyltransferase (rxn02155_c0), EC 2.7.7.18
   ATP + Nicotinate ribonucleotide ⇌ PPi + Deamido-NAD  (cytosol)
   Genes: NZ_CP083761_1_80

NAD salvage pathway IV (from nicotinamide riboside)
1. ATP:nicotinamide-nucleotide adenylyltransferase (rxn00105_c0), EC 2.7.7.18
   ATP + Nicotinamide ribonucleotide ⇌ PPi + NAD  (cytosol)
   Genes: NZ_CP083761_1_80
2. ATP:nicotinamide-nucleotide adenylyltransferase (rxn02155_c0), EC 2.7.7.18
   ATP + Nicotinate ribonucleotide ⇌ PPi + Deamido-NAD  (cytosol)
   Genes: NZ_CP083761_1_80

guadinomine B biosynthesis
1. Carbon-dioxide:ammonia ligase (ADP-forming,carbamate-phosphorylating) (rxn00113_c0), EC 6.3.4.16
   H2O + CO2 + NH3 + 2 ATP → Phosphate + 3 H+ + 2 ADP + Carbamoylphosphate  (cytosol)
   Genes: NZ_CP083761_1_1087

flavin biosynthesis IV (mammalian)
1. ATP:riboflavin 5'-phosphotransferase (rxn00392_c0), EC 2.7.1.26
   ATP + Riboflavin → H+ + ADP + FMN  (cytosol)
   Genes: NZ_CP083761_1_5036
2. ATP:FMN adenylyltransferase (rxn00122_c0), EC 2.7.7.2
   ATP + FMN ⇌ PPi + FAD  (cytosol)
   Genes: NZ_CP083761_1_5036

S-adenosyl-L-methionine biosynthesis
1. ATP:L-methionine S-adenosyltransferase (rxn00126_c0), EC 2.5.1.6
   H2O + ATP + L-Methionine → PPi + Phosphate + H+ + S-Adenosyl-L-methionine  (cytosol)
   Genes: NZ_CP083761_1_1543 or NZ_CP083761_1_5503 or NZ_CP083761_1_591
2. ATP:L-selenomethione S-adenosyltransferase (rxn03264_c0), EC 2.5.1.6
   H2O + ATP + Selenomethionine → PPi + Phosphate + H+ + Se-Adenosylselenomethionine  (cytosol)
   Genes: NZ_CP083761_1_1543 or NZ_CP083761_1_5503 or NZ_CP083761_1_591

lactate biosynthesis (archaea)
1. Pyruvaldehyde:NAD+ oxidoreductase (rxn00149_c0), EC 1.2.1.22
   H2O + NAD + 2-Oxopropanal → 2 H+ + Pyruvate + NADH  (cytosol)
   Genes: NZ_CP083761_1_3811 or NZ_CP083761_1_3982 or NZ_CP083761_1_4588 or NZ_CP083761_1_847
2. (S)-lactaldehyde:NAD+ oxidoreductase (rxn01053_c0), EC 1.2.1.22
   H2O + NAD + L-Lactaldehyde → 2 H+ + NADH + L-Lactate  (cytosol)
   Genes: NZ_CP083761_1_3811 or NZ_CP083761_1_3982

methylglyoxal degradation VII
1. Pyruvaldehyde:NAD+ oxidoreductase (rxn00149_c0), EC 1.2.1.22
   H2O + NAD + 2-Oxopropanal → 2 H+ + Pyruvate + NADH  (cytosol)
   Genes: NZ_CP083761_1_3811 or NZ_CP083761_1_3982 or NZ_CP083761_1_4588 or NZ_CP083761_1_847

L-rhamnose degradation II
1. Pyruvaldehyde:NAD+ oxidoreductase (rxn00149_c0), EC 1.2.1.22
   H2O + NAD + 2-Oxopropanal → 2 H+ + Pyruvate + NADH  (cytosol)
   Genes: NZ_CP083761_1_3811 or NZ_CP083761_1_3982 or NZ_CP083761_1_4588 or NZ_CP083761_1_847
2. (S)-lactaldehyde:NAD+ oxidoreductase (rxn01053_c0), EC 1.2.1.22
   H2O + NAD + L-Lactaldehyde → 2 H+ + NADH + L-Lactate  (cytosol)
   Genes: NZ_CP083761_1_3811 or NZ_CP083761_1_3982

L-lactaldehyde degradation (aerobic)
1. Pyruvaldehyde:NAD+ oxidoreductase (rxn00149_c0), EC 1.2.1.22
   H2O + NAD + 2-Oxopropanal → 2 H+ + Pyruvate + NADH  (cytosol)
   Genes: NZ_CP083761_1_3811 or NZ_CP083761_1_3982 or NZ_CP083761_1_4588 or NZ_CP083761_1_847
2. (S)-lactaldehyde:NAD+ oxidoreductase (rxn01053_c0), EC 1.2.1.22
   H2O + NAD + L-Lactaldehyde → 2 H+ + NADH + L-Lactate  (cytosol)
   Genes: NZ_CP083761_1_3811 or NZ_CP083761_1_3982

L-malate degradation II
1. (S)-malate:NAD+ oxidoreductase (decarboxylating) (rxn00159_c0), EC 1.1.1.38
   NAD + L-Malate → CO2 + Pyruvate + NADH  (cytosol)
   Genes: NZ_CP083761_1_2928
2. oxaloacetate carboxy-lyase (pyruvate-forming) (rxn00162_c0), EC 1.1.1.38
   H+ + Oxaloacetate → CO2 + Pyruvate  (cytosol)
   Genes: NZ_CP083761_1_2928

methylgallate degradation
1. oxaloacetate carboxy-lyase (pyruvate-forming) (rxn00162_c0), EC 1.1.1.38
   H+ + Oxaloacetate → CO2 + Pyruvate  (cytosol)
   Genes: NZ_CP083761_1_2928

protocatechuate degradation I (meta-cleavage pathway)
1. oxaloacetate carboxy-lyase (pyruvate-forming) (rxn00162_c0), EC 1.1.1.38
   H+ + Oxaloacetate → CO2 + Pyruvate  (cytosol)
   Genes: NZ_CP083761_1_2928
2. 5-carboxymethyl-2-hydroxymuconic-semialdehyde:NAD+ oxidoreductase (rxn03055_c0), EC 1.2.1.60
   H2O + NAD + 5-Carboxymethyl-2-hydroxymuconic semialdehyde ⇌ 2 H+ + NADH + 5-Carboxymethyl-2-hydroxymuconate  (cytosol)
   Genes: NZ_CP083761_1_3811 or NZ_CP083761_1_3982 or NZ_CP083761_1_847

L-serine degradation
1. L-serine ammonia-lyase (rxn00165_c0), EC 4.3.1.19
   L-Serine → Pyruvate + NH3  (cytosol)
2. 2-iminopropanoate deaminase (rxn44493_c0), EC 3.5.99.10
   H2O + 2-iminiopropanoate → Pyruvate + NH3  (cytosol)

L-glutamate degradation I
1. L-Glutamate:NAD+ oxidoreductase (deaminating) (rxn00182_c0), EC 1.4.1.3
   H2O + NAD + L-Glutamate ⇌ H+ + NH3 + NADH + 2-Oxoglutarate  (cytosol)
   Genes: NZ_CP083761_1_5183

L-glutamate biosynthesis II
1. L-Glutamate:NAD+ oxidoreductase (deaminating) (rxn00182_c0), EC 1.4.1.3
   H2O + NAD + L-Glutamate ⇌ H+ + NH3 + NADH + 2-Oxoglutarate  (cytosol)
   Genes: NZ_CP083761_1_5183
2. L-Glutamate:NADP+ oxidoreductase (deaminating) (rxn00184_c0), EC 1.4.7.1
   H2O + NADP + L-Glutamate ⇌ H+ + NH3 + NADPH + 2-Oxoglutarate  (cytosol)
   Genes: NZ_CP083761_1_2975 or NZ_CP083761_1_5183

L-glutamate degradation X
1. L-Glutamate:NAD+ oxidoreductase (deaminating) (rxn00182_c0), EC 1.4.1.3
   H2O + NAD + L-Glutamate ⇌ H+ + NH3 + NADH + 2-Oxoglutarate  (cytosol)
   Genes: NZ_CP083761_1_5183
2. L-Glutamate:NADP+ oxidoreductase (deaminating) (rxn00184_c0), EC 1.4.7.1
   H2O + NADP + L-Glutamate ⇌ H+ + NH3 + NADPH + 2-Oxoglutarate  (cytosol)
   Genes: NZ_CP083761_1_2975 or NZ_CP083761_1_5183

ethene biosynthesis IV (engineered)
1. L-Glutamate:NAD+ oxidoreductase (deaminating) (rxn00182_c0), EC 1.4.1.3
   H2O + NAD + L-Glutamate ⇌ H+ + NH3 + NADH + 2-Oxoglutarate  (cytosol)
   Genes: NZ_CP083761_1_5183

L-glutamine degradation II
1. L-Glutamate:NADP+ oxidoreductase (deaminating) (rxn00184_c0), EC 1.4.7.1
   H2O + NADP + L-Glutamate ⇌ H+ + NH3 + NADPH + 2-Oxoglutarate  (cytosol)
   Genes: NZ_CP083761_1_2975 or NZ_CP083761_1_5183

L-glutamate biosynthesis III
1. L-Glutamate:NADP+ oxidoreductase (deaminating) (rxn00184_c0), EC 1.4.7.1
   H2O + NADP + L-Glutamate ⇌ H+ + NH3 + NADPH + 2-Oxoglutarate  (cytosol)
   Genes: NZ_CP083761_1_2975 or NZ_CP083761_1_5183

L-alanine biosynthesis II
1. L-Alanine:2-oxoglutarate aminotransferase (rxn00191_c0), EC 2.6.1.2
   2-Oxoglutarate + L-Alanine ⇌ Pyruvate + L-Glutamate  (cytosol)

PWY-8189
1. L-Alanine:2-oxoglutarate aminotransferase (rxn00191_c0), EC 2.6.1.2
   2-Oxoglutarate + L-Alanine ⇌ Pyruvate + L-Glutamate  (cytosol)

trans-4-hydroxy-L-proline degradation II
1. 2,5-dioxopentanoate:NADP+ 5-oxidoreductase (rxn00196_c0), EC 1.2.1.3
   H2O + NADP + 2,5-Dioxopentanoate ⇌ 2 H+ + NADPH + 2-Oxoglutarate  (cytosol)
   Genes: NZ_CP083761_1_1101 or NZ_CP083761_1_3811 or NZ_CP083761_1_3982 or NZ_CP083761_1_4588 or NZ_CP083761_1_847

L-arabinose degradation III
1. 2,5-dioxopentanoate:NADP+ 5-oxidoreductase (rxn00196_c0), EC 1.2.1.3
   H2O + NADP + 2,5-Dioxopentanoate ⇌ 2 H+ + NADPH + 2-Oxoglutarate  (cytosol)
   Genes: NZ_CP083761_1_1101 or NZ_CP083761_1_3811 or NZ_CP083761_1_3982 or NZ_CP083761_1_4588 or NZ_CP083761_1_847
2. L-Arabinonate hydro-lyase (rxn01828_c0), EC 4.2.1.25
   L-Arabinonate → H2O + 2-Dehydro-3-deoxy-L-pentonate  (cytosol)
   Genes: NZ_CP083761_1_3715

D-galacturonate degradation II
1. 2,5-dioxopentanoate:NADP+ 5-oxidoreductase (rxn00196_c0), EC 1.2.1.3
   H2O + NADP + 2,5-Dioxopentanoate ⇌ 2 H+ + NADPH + 2-Oxoglutarate  (cytosol)
   Genes: NZ_CP083761_1_1101 or NZ_CP083761_1_3811 or NZ_CP083761_1_3982 or NZ_CP083761_1_4588 or NZ_CP083761_1_847

D-galactarate degradation II
1. 2,5-dioxopentanoate:NADP+ 5-oxidoreductase (rxn00196_c0), EC 1.2.1.3
   H2O + NADP + 2,5-Dioxopentanoate ⇌ 2 H+ + NADPH + 2-Oxoglutarate  (cytosol)
   Genes: NZ_CP083761_1_1101 or NZ_CP083761_1_3811 or NZ_CP083761_1_3982 or NZ_CP083761_1_4588 or NZ_CP083761_1_847

D-glucarate degradation II
1. 2,5-dioxopentanoate:NADP+ 5-oxidoreductase (rxn00196_c0), EC 1.2.1.3
   H2O + NADP + 2,5-Dioxopentanoate ⇌ 2 H+ + NADPH + 2-Oxoglutarate  (cytosol)
   Genes: NZ_CP083761_1_1101 or NZ_CP083761_1_3811 or NZ_CP083761_1_3982 or NZ_CP083761_1_4588 or NZ_CP083761_1_847

D-glucuronate degradation II
1. 2,5-dioxopentanoate:NADP+ 5-oxidoreductase (rxn00196_c0), EC 1.2.1.3
   H2O + NADP + 2,5-Dioxopentanoate ⇌ 2 H+ + NADPH + 2-Oxoglutarate  (cytosol)
   Genes: NZ_CP083761_1_1101 or NZ_CP083761_1_3811 or NZ_CP083761_1_3982 or NZ_CP083761_1_4588 or NZ_CP083761_1_847

L-lyxonate degradation
1. 2,5-dioxopentanoate:NADP+ 5-oxidoreductase (rxn00196_c0), EC 1.2.1.3
   H2O + NADP + 2,5-Dioxopentanoate ⇌ 2 H+ + NADPH + 2-Oxoglutarate  (cytosol)
   Genes: NZ_CP083761_1_1101 or NZ_CP083761_1_3811 or NZ_CP083761_1_3982 or NZ_CP083761_1_4588 or NZ_CP083761_1_847

D-xylose degradation V
1. 2,5-dioxopentanoate:NADP+ 5-oxidoreductase (rxn00196_c0), EC 1.2.1.3
   H2O + NADP + 2,5-Dioxopentanoate ⇌ 2 H+ + NADPH + 2-Oxoglutarate  (cytosol)
   Genes: NZ_CP083761_1_1101 or NZ_CP083761_1_3811 or NZ_CP083761_1_3982 or NZ_CP083761_1_4588 or NZ_CP083761_1_847
2. D-Xylonate hydro-lyase (rxn01753_c0), EC 4.2.1.82
   D-Xylonate → H2O + 2-Dehydro-3-deoxy-D-xylonate  (cytosol)
   Genes: NZ_CP083761_1_3715

oxalate degradation IV
1. oxalate:oxygen oxidoreductase (rxn00204_c0), EC 1.2.3.4
   2 H+ + O2 + Oxalate → 2 CO2 + H2O2  (cytosol)
   Genes: NZ_CP083761_1_2882 or NZ_CP083761_1_3776 or NZ_CP083761_1_4193 or NZ_CP083761_1_4369 or NZ_CP083761_1_4696 or NZ_CP083762_1_544

UDP-alpha-D-glucuronate biosynthesis (from UDP-glucose)
1. UDP-glucose:NAD+ 6-oxidoreductase (rxn00211_c0), EC 1.1.1.22
   H2O + 2 NAD + UDP-glucose ⇌ 3 H+ + 2 NADH + UDPglucuronate  (cytosol)
   Genes: NZ_CP083761_1_4504 or NZ_CP083761_1_5185

teichuronic acid biosynthesis (B. subtilis 168)
1. UDP-glucose:NAD+ 6-oxidoreductase (rxn00211_c0), EC 1.1.1.22
   H2O + 2 NAD + UDP-glucose ⇌ 3 H+ + 2 NADH + UDPglucuronate  (cytosol)
   Genes: NZ_CP083761_1_4504 or NZ_CP083761_1_5185
2. UDP-N-acetyl-D-glucosamine 4-epimerase (rxn00295_c0), EC 5.1.3.2
   UDP-N-acetylglucosamine ⇌ UDP-N-acetyl-D-galactosamine  (cytosol)
   Genes: NZ_CP083761_1_2791

gallate degradation III (anaerobic)
1. ATP:acetate phosphotransferase (rxn00225_c0), EC 2.7.2.1
   ATP + Acetate ⇌ ADP + Acetylphosphate  (cytosol)
   Genes: NZ_CP083761_1_1234 or NZ_CP083761_1_2898
2. ATP:propanoate phosphotransferase (rxn00985_c0), EC 2.7.2.15, 2.7.2.1
   ATP + Propionate ⇌ ADP + Propionyl phosphate  (cytosol)
   Genes: NZ_CP083761_1_1234 or NZ_CP083761_1_2898

glycine degradation (Stickland reaction)
1. ATP:acetate phosphotransferase (rxn00225_c0), EC 2.7.2.1
   ATP + Acetate ⇌ ADP + Acetylphosphate  (cytosol)
   Genes: NZ_CP083761_1_1234 or NZ_CP083761_1_2898
2. ATP:propanoate phosphotransferase (rxn00985_c0), EC 2.7.2.15, 2.7.2.1
   ATP + Propionate ⇌ ADP + Propionyl phosphate  (cytosol)
   Genes: NZ_CP083761_1_1234 or NZ_CP083761_1_2898

acetate and ATP formation from acetyl-CoA I
1. ATP:acetate phosphotransferase (rxn00225_c0), EC 2.7.2.1
   ATP + Acetate ⇌ ADP + Acetylphosphate  (cytosol)
   Genes: NZ_CP083761_1_1234 or NZ_CP083761_1_2898
2. ATP:propanoate phosphotransferase (rxn00985_c0), EC 2.7.2.15, 2.7.2.1
   ATP + Propionate ⇌ ADP + Propionyl phosphate  (cytosol)
   Genes: NZ_CP083761_1_1234 or NZ_CP083761_1_2898

glycine biosynthesis III
1. L-Alanine:glyoxylate aminotransferase (rxn00272_c0), EC 2.6.1.44
   Glyoxalate + L-Alanine → Pyruvate + Glycine  (cytosol)
   Genes: NZ_CP083761_1_1010 or NZ_CP083761_1_1692 or NZ_CP083761_1_2410 or NZ_CP083761_1_2527 or NZ_CP083761_1_2550 or NZ_CP083761_1_3046 or NZ_CP083761_1_355 or NZ_CP083761_1_3783 or NZ_CP083761_1_4112 or NZ_CP083761_1_500

L-threonine degradation II
1. Acetyl-CoA:glycine C-acetyltransferase (rxn00273_c0), EC 2.3.1.29
   Acetyl-CoA + Glycine ⇌ CoA + 2-Amino-acetoacetate  (cytosol)
   Genes: NZ_CP083761_1_3323 or NZ_CP083761_1_538
2. Acetyl-CoA:glycine C-acetyltransferase (rxn00274_c0), EC 2.3.1.29
   Acetyl-CoA + Glycine ⇌ CoA + L-2-Amino-acetoacetate  (cytosol)
   Genes: NZ_CP083761_1_3323 or NZ_CP083761_1_538

L-alanine degradation IV
1. L-Alanine:NAD+ oxidoreductase (deaminating) (rxn00278_c0), EC 1.4.1.1
   H2O + NAD + L-Alanine → H+ + Pyruvate + NH3 + NADH  (cytosol)
   Genes: NZ_CP083761_1_1852

CMP-N-acetylneuraminate biosynthesis II (bacteria)
1. UDP-N-acetyl-D-glucosamine 2-epimerase (rxn00292_c0), EC 5.1.3.14
   H2O + UDP-N-acetylglucosamine → UDP + N-Acetyl-D-mannosamine  (cytosol)

UDP-N-acetyl-D-galactosamine biosynthesis I
1. UDP-N-acetyl-D-glucosamine 4-epimerase (rxn00295_c0), EC 5.1.3.2
   UDP-N-acetylglucosamine ⇌ UDP-N-acetyl-D-galactosamine  (cytosol)
   Genes: NZ_CP083761_1_2791

6-hydroxymethyl-dihydropterin diphosphate biosynthesis III (Chlamydia)
1. GTP 7,8-8,9-dihydrolase (diphosphate-forming) (rxn00300_c0), EC 3.5.4.25
   3 H2O + GTP → PPi + 3 H+ + Formate + 2,5-Diamino-6-(5'-phosphoribosylamino)-4-pyrimidineone  (cytosol)
   Genes: NZ_CP083761_1_2331
2. 2-amino-4-hydroxy-6-(D-erythro-1,2,3-trihydroxypropyl)-7,8-dihydropteridine glycolaldehyde-lyase (rxn02504_c0), EC 4.1.2.25
   Dihydroneopterin → Glycolaldehyde + 6-hydroxymethyl dihydropterin  (cytosol)

spermidine biosynthesis II
1. ATP:L-aspartate 4-phosphotransferase (rxn00337_c0), EC 2.7.2.4
   ATP + L-Aspartate ⇌ ADP + 4-Phospho-L-aspartate  (cytosol)
   Genes: NZ_CP083761_1_2497
2. L-Aspartate-4-semialdehyde:NADP+ oxidoreductase (phosphorylating) (rxn01643_c0), EC 1.2.1.11
   Phosphate + NADP + L-Aspartate4-semialdehyde ⇌ H+ + NADPH + 4-Phospho-L-aspartate  (cytosol)
   Genes: NZ_CP083761_1_1109

PWY-6559-2
1. ATP:L-aspartate 4-phosphotransferase (rxn00337_c0), EC 2.7.2.4
   ATP + L-Aspartate ⇌ ADP + 4-Phospho-L-aspartate  (cytosol)
   Genes: NZ_CP083761_1_2497
2. L-Aspartate-4-semialdehyde:NADP+ oxidoreductase (phosphorylating) (rxn01643_c0), EC 1.2.1.11
   Phosphate + NADP + L-Aspartate4-semialdehyde ⇌ H+ + NADPH + 4-Phospho-L-aspartate  (cytosol)
   Genes: NZ_CP083761_1_1109

grixazone biosynthesis
1. ATP:L-aspartate 4-phosphotransferase (rxn00337_c0), EC 2.7.2.4
   ATP + L-Aspartate ⇌ ADP + 4-Phospho-L-aspartate  (cytosol)
   Genes: NZ_CP083761_1_2497
2. L-Aspartate-4-semialdehyde:NADP+ oxidoreductase (phosphorylating) (rxn01643_c0), EC 1.2.1.11
   Phosphate + NADP + L-Aspartate4-semialdehyde ⇌ H+ + NADPH + 4-Phospho-L-aspartate  (cytosol)
   Genes: NZ_CP083761_1_1109

cremeomycin biosynthesis
1. ATP:L-aspartate 4-phosphotransferase (rxn00337_c0), EC 2.7.2.4
   ATP + L-Aspartate ⇌ ADP + 4-Phospho-L-aspartate  (cytosol)
   Genes: NZ_CP083761_1_2497
2. L-Aspartate-4-semialdehyde:NADP+ oxidoreductase (phosphorylating) (rxn01643_c0), EC 1.2.1.11
   Phosphate + NADP + L-Aspartate4-semialdehyde ⇌ H+ + NADPH + 4-Phospho-L-aspartate  (cytosol)
   Genes: NZ_CP083761_1_1109

PWY-8402
1. L-Asparagine amidohydrolase (rxn00342_c0), EC 3.5.1.38, 3.5.1.2
   H2O + L-Asparagine → NH3 + L-Aspartate  (cytosol)
   Genes: NZ_CP083761_1_775

beta-alanine biosynthesis III
1. L-aspartate 1-carboxy-lyase (beta-alanine-forming) (rxn00346_c0), EC 4.1.1.11
   H+ + L-Aspartate → CO2 + beta-Alanine  (cytosol)
   Genes: NZ_CP083761_1_4706

L-glutamate degradation IX (via 4-aminobutanoate)
1. L-aspartate 1-carboxy-lyase (beta-alanine-forming) (rxn00346_c0), EC 4.1.1.11
   H+ + L-Aspartate → CO2 + beta-Alanine  (cytosol)
   Genes: NZ_CP083761_1_4706
2. 3-Sulfo-L-alanine carboxy-lyase (taurine-forming) (rxn01231_c0), EC 4.1.1.29
   H+ + L-Cysteate → CO2 + Taurine  (cytosol)
   Genes: NZ_CP083761_1_3485

PWY-8419
1. L-Aspartate ammonia-lyase (rxn00347_c0), EC 4.3.1.1
   L-Aspartate → NH3 + Fumarate  (cytosol)
   Genes: NZ_CP083761_1_775 or NZ_CP083761_1_5305

glutathione biosynthesis
1. L-Glutamate:L-cysteine gamma-ligase (ADP-forming) (rxn00646_c0), EC 6.3.2.2
   ATP + L-Glutamate + L-Cysteine → Phosphate + H+ + ADP + gamma-Glutamylcysteine  (cytosol)
   Genes: NZ_CP083761_1_2777 or NZ_CP083761_1_435
2. gamma-L-Glutamyl-L-cysteine:glycine ligase (ADP-forming) (rxn00351_c0), EC 6.3.2.3
   ATP + Glycine + gamma-Glutamylcysteine → Phosphate + H+ + ADP + GSH  (cytosol)
   Genes: NZ_CP083761_1_5121

ophthalmate biosynthesis
1. L-Glutamate:L-cysteine gamma-ligase (ADP-forming) (rxn00646_c0), EC 6.3.2.2
   ATP + L-Glutamate + L-Cysteine → Phosphate + H+ + ADP + gamma-Glutamylcysteine  (cytosol)
   Genes: NZ_CP083761_1_2777 or NZ_CP083761_1_435
2. gamma-L-Glutamyl-L-cysteine:glycine ligase (ADP-forming) (rxn00351_c0), EC 6.3.2.3
   ATP + Glycine + gamma-Glutamylcysteine → Phosphate + H+ + ADP + GSH  (cytosol)
   Genes: NZ_CP083761_1_5121

sulfate activation for sulfonation
1. ATP:adenylylsulfate 3'-phosphotransferase (rxn00361_c0), EC 2.7.1.25
   ATP + APS → H+ + ADP + 3-phosphoadenylylsulfate  (cytosol)
   Genes: NZ_CP083761_1_4508
2. ATP:adenylylsulfate 3'-phosphotransferase (rxn03372_c0), EC 2.7.1.25
   ATP + Adenylylselenate → H+ + ADP + 3'-Phosphoadenylylselenate  (cytosol)
   Genes: NZ_CP083761_1_4508

SO4ASSIM-PWY2
1. ATP:adenylylsulfate 3'-phosphotransferase (rxn00361_c0), EC 2.7.1.25
   ATP + APS → H+ + ADP + 3-phosphoadenylylsulfate  (cytosol)
   Genes: NZ_CP083761_1_4508
2. ATP:adenylylsulfate 3'-phosphotransferase (rxn03372_c0), EC 2.7.1.25
   ATP + Adenylylselenate → H+ + ADP + 3'-Phosphoadenylylselenate  (cytosol)
   Genes: NZ_CP083761_1_4508

5,6-dimethylbenzimidazole biosynthesis I (aerobic)
1. ATP:riboflavin 5'-phosphotransferase (rxn00392_c0), EC 2.7.1.26
   ATP + Riboflavin → H+ + ADP + FMN  (cytosol)
   Genes: NZ_CP083761_1_5036

roseoflavin biosynthesis
1. ATP:riboflavin 5'-phosphotransferase (rxn00392_c0), EC 2.7.1.26
   ATP + Riboflavin → H+ + ADP + FMN  (cytosol)
   Genes: NZ_CP083761_1_5036

L-arginine degradation IV (arginine decarboxylase/agmatine deiminase pathway)
1. L-arginine carboxy-lyase (agmatine-forming) (rxn00405_c0), EC 4.1.1.19
   H+ + L-Arginine → CO2 + Agmatine  (cytosol)
   Genes: NZ_CP083761_1_1299 or NZ_CP083761_1_4191
2. N-Carbamoylputrescine amidohydrolase (rxn00853_c0), EC 3.5.1.53
   H2O + 2 H+ + N-Carbamoylputrescine → CO2 + NH3 + Putrescine  (cytosol)
   Genes: NZ_CP083761_1_2877

putrescine biosynthesis I
1. L-arginine carboxy-lyase (agmatine-forming) (rxn00405_c0), EC 4.1.1.19
   H+ + L-Arginine → CO2 + Agmatine  (cytosol)
   Genes: NZ_CP083761_1_1299 or NZ_CP083761_1_4191

putrescine biosynthesis II
1. L-arginine carboxy-lyase (agmatine-forming) (rxn00405_c0), EC 4.1.1.19
   H+ + L-Arginine → CO2 + Agmatine  (cytosol)
   Genes: NZ_CP083761_1_1299 or NZ_CP083761_1_4191
2. N-Carbamoylputrescine amidohydrolase (rxn00853_c0), EC 3.5.1.53
   H2O + 2 H+ + N-Carbamoylputrescine → CO2 + NH3 + Putrescine  (cytosol)
   Genes: NZ_CP083761_1_2877

spermidine biosynthesis III
1. L-arginine carboxy-lyase (agmatine-forming) (rxn00405_c0), EC 4.1.1.19
   H+ + L-Arginine → CO2 + Agmatine  (cytosol)
   Genes: NZ_CP083761_1_1299 or NZ_CP083761_1_4191

arginine dependent acid resistance
1. L-arginine carboxy-lyase (agmatine-forming) (rxn00405_c0), EC 4.1.1.19
   H+ + L-Arginine → CO2 + Agmatine  (cytosol)
   Genes: NZ_CP083761_1_1299 or NZ_CP083761_1_4191

L-arginine degradation III (arginine decarboxylase/agmatinase pathway)
1. L-arginine carboxy-lyase (agmatine-forming) (rxn00405_c0), EC 4.1.1.19
   H+ + L-Arginine → CO2 + Agmatine  (cytosol)
   Genes: NZ_CP083761_1_1299 or NZ_CP083761_1_4191

D-cycloserine biosynthesis
1. acetyl-CoA:L-serine O-acetyltransferase (rxn00423_c0), EC 2.3.1.30
   Acetyl-CoA + L-Serine → CoA + O-Acetyl-L-serine  (cytosol)
   Genes: NZ_CP083761_1_5106

L-cysteine biosynthesis VII (from S-sulfo-L-cysteine)
1. acetyl-CoA:L-serine O-acetyltransferase (rxn00423_c0), EC 2.3.1.30
   Acetyl-CoA + L-Serine → CoA + O-Acetyl-L-serine  (cytosol)
   Genes: NZ_CP083761_1_5106
2. O3-Acetyl-L-serine acetate-lyase (adding hydrogen sulfide) (rxn02246_c0), EC 2.5.1.47
   O-Acetyl-L-serine + H2S2O3 ⇌ H+ + Acetate + S-sulfocysteine  (cytosol)
   Genes: NZ_CP083761_1_114 or NZ_CP083761_1_3855 or NZ_CP083761_1_5381

formaldehyde oxidation IV (thiol-independent)
1. Formaldehyde:NAD+ oxidoreductase (rxn00429_c0), EC 1.2.1.46
   H2O + NAD + Formaldehyde → 2 H+ + NADH + Formate  (cytosol)
   Genes: NZ_CP083761_1_3811 or NZ_CP083761_1_3982

thiamine salvage I
1. ATP:thiamin-phosphate phosphotransferase (rxn00438_c0), EC 2.7.4.16
   H+ + ATP + Thiamine phosphate → TPP + ADP  (cytosol)
   Genes: NZ_CP083761_1_78

L-arginine degradation VII (arginase 3 pathway)
1. L-ornithine ammonia-lyase (cyclizing; L-proline-forming) (rxn00471_c0), EC 4.3.1.12
   Ornithine → NH3 + L-Proline  (cytosol)
   Genes: NZ_CP083761_1_2499
2. rxn11040 (rxn11040_c0), EC 4.3.1.12
   NAD + 6-Phospho-D-gluconate → CO2 + NADH + D-Ribulose5-phosphate  (cytosol)
   Genes: NZ_CP083761_1_19 or NZ_CP083761_1_2499

L-ornithine degradation I (L-proline biosynthesis)
1. L-ornithine ammonia-lyase (cyclizing; L-proline-forming) (rxn00471_c0), EC 4.3.1.12
   Ornithine → NH3 + L-Proline  (cytosol)
   Genes: NZ_CP083761_1_2499
2. rxn11040 (rxn11040_c0), EC 4.3.1.12
   NAD + 6-Phospho-D-gluconate → CO2 + NADH + D-Ribulose5-phosphate  (cytosol)
   Genes: NZ_CP083761_1_19 or NZ_CP083761_1_2499

L-proline biosynthesis II (from arginine)
1. L-ornithine ammonia-lyase (cyclizing; L-proline-forming) (rxn00471_c0), EC 4.3.1.12
   Ornithine → NH3 + L-Proline  (cytosol)
   Genes: NZ_CP083761_1_2499
2. rxn11040 (rxn11040_c0), EC 4.3.1.12
   NAD + 6-Phospho-D-gluconate → CO2 + NADH + D-Ribulose5-phosphate  (cytosol)
   Genes: NZ_CP083761_1_19 or NZ_CP083761_1_2499

L-tryptophan degradation II (via pyruvate)
1. L-tryptophan indole-lyase (deaminating; pyruvate-forming) (rxn00473_c0), EC 4.1.99.1
   H2O + L-Tryptophan → Pyruvate + NH3 + indol  (cytosol)
   Genes: NZ_CP083761_1_536
2. 2-iminopropanoate deaminase (rxn44493_c0), EC 3.5.99.10
   H2O + 2-iminiopropanoate → Pyruvate + NH3  (cytosol)

INDOLE-SALVAGE-PWY
1. L-serine hydro-lyase (adding indole; L-tryptophan-forming) (rxn00474_c0), EC 4.2.1.122
   L-Serine + indol → H2O + L-Tryptophan  (cytosol)
   Genes: NZ_CP083761_1_265 or NZ_CP083761_1_5

L-homophenylalanine biosynthesis
1. L-Phenylalanine:2-oxoglutarate aminotransferase (rxn00493_c0), EC 2.6.1.1, 2.6.1.57, 2.6.1.27
   2-Oxoglutarate + L-Phenylalanine ⇌ L-Glutamate + Phenylpyruvate  (cytosol)
   Genes: NZ_CP083761_1_3046 or NZ_CP083761_1_4112

staphyloxanthin biosynthesis
1. Farnesyl-diphosphate:farnesyl-diphosphate farnesyltransferase (rxn00498_c0), EC 2.5.1.21
   2 Farnesyldiphosphate → PPi + H+ + Presqualene diphosphate  (cytosol)

4,4'-diapolycopenedioate biosynthesis
1. Farnesyl-diphosphate:farnesyl-diphosphate farnesyltransferase (rxn00498_c0), EC 2.5.1.21
   2 Farnesyldiphosphate → PPi + H+ + Presqualene diphosphate  (cytosol)

hopanoid biosynthesis (bacteria)
1. Farnesyl-diphosphate:farnesyl-diphosphate farnesyltransferase (rxn00498_c0), EC 2.5.1.21
   2 Farnesyldiphosphate → PPi + H+ + Presqualene diphosphate  (cytosol)

pyruvate fermentation to lactate
1. (S)-Lactate:NAD+ oxidoreductase (rxn00499_c0), EC 1.1.1.27
   NAD + L-Lactate ⇌ H+ + Pyruvate + NADH  (cytosol)
2. 3-Mercaptolactate:NAD+ oxidoreductase (rxn02228_c0), EC 1.1.1.27
   NAD + 3-Mercaptolactate ⇌ H+ + NADH + Mercaptopyruvate  (cytosol)

vancomycin resistance I
1. (R)-Lactate:NAD+ oxidoreductase (rxn00500_c0), EC 1.1.1.28
   NAD + D-Lactate ⇌ H+ + Pyruvate + NADH  (cytosol)
2. D-Ala-D-Ala dipeptidase (rxn07466_c0), EC 3.4.13.22
   H2O + Ala-Ala → 2 D-Alanine  (cytosol)
   Genes: NZ_CP083761_1_3244

PWY-8274
1. (R)-Lactate:NAD+ oxidoreductase (rxn00500_c0), EC 1.1.1.28
   NAD + D-Lactate ⇌ H+ + Pyruvate + NADH  (cytosol)

N-methylpyrrolidone degradation
1. Succinate-semialdehyde:NAD+ oxidoreductase (rxn00508_c0), EC 1.2.1.24
   H2O + NAD + 4-Oxobutanoate → 2 H+ + NADH + Succinate  (cytosol)
   Genes: NZ_CP083761_1_3811 or NZ_CP083761_1_3982 or NZ_CP083761_1_847

4-hydroxyphenylacetate degradation
1. Succinate-semialdehyde:NADP+ oxidoreductase (rxn00509_c0), EC 1.2.1.79
   H2O + NADP + 4-Oxobutanoate → 2 H+ + NADPH + Succinate  (cytosol)
   Genes: NZ_CP083761_1_3811 or NZ_CP083761_1_3982 or NZ_CP083761_1_4588 or NZ_CP083761_1_847
2. 5-carboxymethyl-2-hydroxymuconic-semialdehyde:NAD+ oxidoreductase (rxn03055_c0), EC 1.2.1.60
   H2O + NAD + 5-Carboxymethyl-2-hydroxymuconic semialdehyde ⇌ 2 H+ + NADH + 5-Carboxymethyl-2-hydroxymuconate  (cytosol)
   Genes: NZ_CP083761_1_3811 or NZ_CP083761_1_3982 or NZ_CP083761_1_847